D-arabinose degradation V in an organism or community that the file does not name
Subsystem of L_lactis_NZ9000 (DriesClose/Validation-PaRMMoSaHN), a genome-scale metabolic model of an organism or community that the file does not name. It holds 26 reactions and 6 genes.

reaction | equation | compartment | EC | gene rule | PMID
rxn00763_c0: Glycerol:NAD+ oxidoreductase | NAD + Glycerol <-> H+ + NADH + D-Glyceraldehyde | cytosol | 1.1.1.1 | KDHFCO_01455 or KDHFCO_01865 or KDHFCO_04990 or KDHFCO_06540 or KDHFCO_10675 or KDHFCO_12640 | -
rxn00765_c0: Glycerol:NADP+ oxidoreductase | NADP + Glycerol <-> H+ + NADPH + D-Glyceraldehyde | cytosol | 1.1.1.21, 1.1.1.139 | KDHFCO_01455 or KDHFCO_01865 or KDHFCO_06540 or KDHFCO_10675 or KDHFCO_12640 | -
rxn01043_c0: Xylitol:NADP+ oxidoreductase | NADP + Xylitol <-> H+ + NADPH + Xylose | cytosol | 1.1.1.21, 1.1.1.139 | KDHFCO_01455 or KDHFCO_01865 or KDHFCO_06540 or KDHFCO_10675 | -
rxn01290_c0: L-Arabitol:NAD+ 1-oxidoreductase | NAD + L-Lyxitol <-> H+ + NADH + L-Arabinose | cytosol | 1.1.1.21, 1.1.1.139 | KDHFCO_01455 or KDHFCO_01865 or KDHFCO_06540 or KDHFCO_10675 | -
rxn01291_c0: L-Arabitol:NADP+ 1-oxidoreductase | NADP + L-Lyxitol <-> H+ + NADPH + L-Arabinose | cytosol | 1.1.1.21, 1.1.1.139 | KDHFCO_01455 or KDHFCO_01865 or KDHFCO_06540 or KDHFCO_10675 | -
rxn01310_c0: D-Glucitol:NADP+ 1-oxidoreductase | NADP + Sorbitol <-> H+ + D-Glucose + NADPH | cytosol | 1.1.1.21, 1.1.1.139 | KDHFCO_01455 or KDHFCO_01865 or KDHFCO_06540 or KDHFCO_10675 | -
rxn01879_c0: Propane-1,2-diol:NAD+ 1-oxidoreductase | NADP + 1,2-Propanediol <-> H+ + NADPH + Lactaldehyde | cytosol | 1.1.1.21, 1.1.1.139 | KDHFCO_01455 or KDHFCO_01865 or KDHFCO_06540 or KDHFCO_10675 | -
rxn01835_c0: Lactaldehyde:NAD+ 1-oxidoreductase | NAD + Lactaldehyde <-> H+ + NADH + 2-Oxopropanal | cytosol | 1.1.1.21, 1.1.1.139 | KDHFCO_01455 or KDHFCO_01865 or KDHFCO_06540 or KDHFCO_10675 | -
rxn01831_c0: (R)-Lactaldehyde:NAD+ oxidoreductase | NAD + D-Lactaldehyde <-> H+ + NADH + 2-Oxopropanal | cytosol | 1.1.1.21, 1.1.1.139 | KDHFCO_01455 or KDHFCO_01865 or KDHFCO_06540 or KDHFCO_10675 | -
rxn15341_c0: Lactaldehyde:NAD+ 1-oxidoreductase | NAD + L-Lactaldehyde <-> H+ + NADH + 2-Oxopropanal | cytosol | 1.1.1.21, 1.1.1.139 | KDHFCO_01455 or KDHFCO_01865 or KDHFCO_06540 or KDHFCO_10675 | -
rxn06252_c0: Alditol:NAD+ 1-oxidoreductase | NAD + Alditol <-> H+ + NADH + Aldose | cytosol | 1.1.1.21, 1.1.1.139 | KDHFCO_01455 or KDHFCO_01865 or KDHFCO_06540 or KDHFCO_10675 | -
rxn06253_c0: Alditol:NADP+ 1-oxidoreductase | NADP + Alditol <-> H+ + NADPH + Aldose | cytosol | 1.1.1.21, 1.1.1.139 | KDHFCO_01455 or KDHFCO_01865 or KDHFCO_06540 or KDHFCO_10675 | -
rxn11551_c0: galactitol:NAD+ 1-oxidoreductase | H+ + NADH + Galactose <-> NAD + Dulcose | cytosol | 1.1.1.21, 1.1.1.139 | KDHFCO_01455 or KDHFCO_01865 or KDHFCO_06540 or KDHFCO_10675 | -
rxn11552_c0: galactitol:NADP+ 1-oxidoreductase | H+ + NADPH + Galactose <-> NADP + Dulcose | cytosol | 1.1.1.21, 1.1.1.139 | KDHFCO_01455 or KDHFCO_01865 or KDHFCO_06540 or KDHFCO_10675 | -
rxn15122_c0: galactitol:NAD+ 1-oxidoreductase | H+ + NADH + beta D-Galactose <-> NAD + Dulcose | cytosol | 1.1.1.21, 1.1.1.139 | KDHFCO_01455 or KDHFCO_01865 or KDHFCO_06540 or KDHFCO_10675 | -
rxn15123_c0: galactitol:NAD+ 1-oxidoreductase | H+ + NADH + alpha-D-Galactose <-> NAD + Dulcose | cytosol | 1.1.1.21, 1.1.1.139 | KDHFCO_01455 or KDHFCO_01865 or KDHFCO_06540 or KDHFCO_10675 | -
rxn15126_c0: galactitol:NADP+ 1-oxidoreductase | H+ + NADPH + beta D-Galactose <-> NADP + Dulcose | cytosol | 1.1.1.21, 1.1.1.139 | KDHFCO_01455 or KDHFCO_01865 or KDHFCO_06540 or KDHFCO_10675 | -
rxn15127_c0: galactitol:NADP+ 1-oxidoreductase | H+ + NADPH + alpha-D-Galactose <-> NADP + Dulcose | cytosol | 1.1.1.21, 1.1.1.139 | KDHFCO_01455 or KDHFCO_01865 or KDHFCO_06540 or KDHFCO_10675 | -
rxn15189_c0: xylitol:NADP+ oxidoreductase | NADP + Xylitol <-> H+ + NADPH + alpha-D-Xylose | cytosol | 1.1.1.21, 1.1.1.139 | KDHFCO_01455 or KDHFCO_01865 or KDHFCO_06540 or KDHFCO_10675 | -
rxn15190_c0: xylitol:NADP+ oxidoreductase | NADP + Xylitol <-> H+ + NADPH + beta-D-Xylose | cytosol | 1.1.1.21, 1.1.1.139 | KDHFCO_01455 or KDHFCO_01865 or KDHFCO_06540 or KDHFCO_10675 | -
rxn15238_c0: L-Arabitol:NAD+ 1-oxidoreductase | NAD + L-Lyxitol <-> H+ + NADH + beta-L-Arabinose | cytosol | 1.1.1.21, 1.1.1.139 | KDHFCO_01455 or KDHFCO_01865 or KDHFCO_06540 or KDHFCO_10675 | -
rxn15240_c0: L-Arabitol:NADP+ 1-oxidoreductase | NADP + L-Lyxitol <-> H+ + NADPH + beta-L-Arabinose | cytosol | 1.1.1.21, 1.1.1.139 | KDHFCO_01455 or KDHFCO_01865 or KDHFCO_06540 or KDHFCO_10675 | -
rxn15239_c0: L-Arabitol:NAD+ 1-oxidoreductase | NAD + L-Lyxitol <-> H+ + NADH + alpha-L-Arabinose | cytosol | 1.1.1.21, 1.1.1.139 | KDHFCO_01455 or KDHFCO_01865 or KDHFCO_06540 or KDHFCO_10675 | -
rxn15241_c0: L-Arabitol:NADP+ 1-oxidoreductase | NADP + L-Lyxitol <-> H+ + NADPH + alpha-L-Arabinose | cytosol | 1.1.1.21, 1.1.1.139 | KDHFCO_01455 or KDHFCO_01865 or KDHFCO_06540 or KDHFCO_10675 | -
rxn15345_c0: Propane-1,2-diol:NAD+ 1-oxidoreductase | NADP + (2S)-propane-1,2-diol <-> H+ + NADPH + L-Lactaldehyde | cytosol | 1.1.1.21, 1.1.1.139 | KDHFCO_01455 or KDHFCO_01865 or KDHFCO_06540 or KDHFCO_10675 | -
rxn15346_c0: Propane-1,2-diol:NAD+ 1-oxidoreductase | NADP + (R)-1,2-Propanediol <-> H+ + NADPH + D-Lactaldehyde | cytosol | 1.1.1.21, 1.1.1.139 | KDHFCO_01455 or KDHFCO_01865 or KDHFCO_06540 or KDHFCO_10675 | -

Genes: KDHFCO_01455, KDHFCO_01865, KDHFCO_04990, KDHFCO_06540, KDHFCO_10675, KDHFCO_12640